AGORA2 Escherichia coli 536: Squalene and cholesterol synthesis
Organism: Escherichia coli 536
4 reactions and 9 genes.

1. Diphosphomevalonate Decarboxylase, Cytosol
   (R)-5-Diphosphomevalonate + ATP -> ADP + CO2 + Isopentenyl diphosphate + phosphate  (cytosol)
   Genes: WP_000137654.1

2. Isopentenyl-Diphosphate D-Isomerase, EC 5.3.3.2
   Isopentenyl diphosphate <-> Dimethylallyl diphosphate  (cytosol)
   Genes: WP_001192784.1 or ECP_RS14725

3. (2E,6E)-farnesyl-diphosphate diphosphate-lyase(alpha-farnesene-forming)
   Farnesyl diphosphate <-> alpha-Farnesene + Diphosphate  (cytosol)
   Genes: WP_001297933.1 or ECP_RS12065

4. Mevalonate Kinase (ATP) Cytosol
   ATP + (R)-mevalonate -> (R)-5-phosphonatomevalonate(3-) + ADP + H+  (cytosol)
   Genes: ECP_RS14060 or WP_001219315.1 or WP_000559092.1 or ECP_RS12170